EMBL GEMs Bacteroides stercoris ATCC 43183: Xylan Metabolism
Organism: Bacteroides stercoris ATCC 43183
4 reactions and 1 gene.
The model file names no subsystems; reactions are grouped by the subsystem or pathway that their identifiers have in BiGG, VMH, KEGG or MetaCyc, so a group may be only a fragment of its pathway.

1. Alpha-glucuronidase, de-branching xylan (GLCURS1)
   H2O + Xylan (4 backbone units, 1 glcur side chain) <-> D-Glucuronate + Xylotetraose  (cytosol)

2. Exo-xylosidase (XYLOS1)
   3 H2O + Xylotetraose <-> 4 D-Xylose  (cytosol)
   Genes: BACSTE_RS15140 [WP_005657769_1]

3. Exo-xylosidase (XYLOS2)
   2 H2O + Xylotriose <-> 3 D-Xylose  (cytosol)
   Genes: BACSTE_RS15140 [WP_005657769_1]

4. Exo-xylosidase (XYLOS3)
   H2O + Xylobiose <-> 2 D-Xylose  (cytosol)
   Genes: BACSTE_RS15140 [WP_005657769_1]